One subsystem of ecModel_batch (SysBioChalmers/EnzymeConstrained_humanModels), a genome-scale metabolic model of Homo sapiens: 656 reactions and 6 genes (part 1 of 4).

1. (arm)
   ATP + CoA + oleate → pmet_HMR_2959  (endoplasmic reticulum)
   Genes: ACSL4 or ACSL3 or SLC27A2 or ACSL1 or ACSL5

2. (No1)
   0.0095785 prot_O60488 [extracellular] + pmet_HMR_2959 [endoplasmic reticulum] → AMP [endoplasmic reticulum] + oleoyl-CoA [endoplasmic reticulum] + PPi [endoplasmic reticulum]
   Genes: ACSL4

3. (No2)
   0.0095785 prot_O95573 [extracellular] + pmet_HMR_2959 [endoplasmic reticulum] → AMP [endoplasmic reticulum] + oleoyl-CoA [endoplasmic reticulum] + PPi [endoplasmic reticulum]
   Genes: ACSL3

4. (No3)
   0.0095785 prot_O14975 [extracellular] + pmet_HMR_2959 [endoplasmic reticulum] → AMP [endoplasmic reticulum] + oleoyl-CoA [endoplasmic reticulum] + PPi [endoplasmic reticulum]
   Genes: SLC27A2

5. (No4)
   0.0095785 prot_P33121 [extracellular] + pmet_HMR_2959 [endoplasmic reticulum] → AMP [endoplasmic reticulum] + oleoyl-CoA [endoplasmic reticulum] + PPi [endoplasmic reticulum]
   Genes: ACSL1

6. (No5)
   0.0095785 prot_Q9ULC5 [extracellular] + pmet_HMR_2959 [endoplasmic reticulum] → AMP [endoplasmic reticulum] + oleoyl-CoA [endoplasmic reticulum] + PPi [endoplasmic reticulum]
   Genes: ACSL5

7. (arm)
   AMP + lauroyl-CoA + PPi → pmet_HMR_2942  (endoplasmic reticulum)
   Genes: ACSL4 or ACSL3 or SLC27A2 or ACSL1 or ACSL5

8. (No1)
   0.00023148 prot_O60488 [extracellular] + pmet_HMR_2942 [endoplasmic reticulum] → ATP [endoplasmic reticulum] + CoA [endoplasmic reticulum] + lauric acid [endoplasmic reticulum]
   Genes: ACSL4

9. (reversible) (arm)
   ATP + CoA + lauric acid → pmet_HMR_2942_REV  (endoplasmic reticulum)
   Genes: ACSL4 or ACSL3 or SLC27A2 or ACSL1 or ACSL5

10. (reversible) (No1)
   0.0095785 prot_O60488 [extracellular] + pmet_HMR_2942_REV [endoplasmic reticulum] → AMP [endoplasmic reticulum] + lauroyl-CoA [endoplasmic reticulum] + PPi [endoplasmic reticulum]
   Genes: ACSL4

11. (reversible) (No2)
   0.0095785 prot_O95573 [extracellular] + pmet_HMR_2942_REV [endoplasmic reticulum] → AMP [endoplasmic reticulum] + lauroyl-CoA [endoplasmic reticulum] + PPi [endoplasmic reticulum]
   Genes: ACSL3

12. (reversible) (No3)
   0.0095785 prot_O14975 [extracellular] + pmet_HMR_2942_REV [endoplasmic reticulum] → AMP [endoplasmic reticulum] + lauroyl-CoA [endoplasmic reticulum] + PPi [endoplasmic reticulum]
   Genes: SLC27A2

13. (reversible) (No4)
   0.0095785 prot_P33121 [extracellular] + pmet_HMR_2942_REV [endoplasmic reticulum] → AMP [endoplasmic reticulum] + lauroyl-CoA [endoplasmic reticulum] + PPi [endoplasmic reticulum]
   Genes: ACSL1

14. (reversible) (No5)
   0.0095785 prot_Q9ULC5 [extracellular] + pmet_HMR_2942_REV [endoplasmic reticulum] → AMP [endoplasmic reticulum] + lauroyl-CoA [endoplasmic reticulum] + PPi [endoplasmic reticulum]
   Genes: ACSL5

15. (No2)
   0.00023148 prot_O95573 [extracellular] + pmet_HMR_2942 [endoplasmic reticulum] → ATP [endoplasmic reticulum] + CoA [endoplasmic reticulum] + lauric acid [endoplasmic reticulum]
   Genes: ACSL3

16. (No3)
   0.00023148 prot_O14975 [extracellular] + pmet_HMR_2942 [endoplasmic reticulum] → ATP [endoplasmic reticulum] + CoA [endoplasmic reticulum] + lauric acid [endoplasmic reticulum]
   Genes: SLC27A2

17. (No4)
   0.00023148 prot_P33121 [extracellular] + pmet_HMR_2942 [endoplasmic reticulum] → ATP [endoplasmic reticulum] + CoA [endoplasmic reticulum] + lauric acid [endoplasmic reticulum]
   Genes: ACSL1

18. (No5)
   0.00023148 prot_Q9ULC5 [extracellular] + pmet_HMR_2942 [endoplasmic reticulum] → ATP [endoplasmic reticulum] + CoA [endoplasmic reticulum] + lauric acid [endoplasmic reticulum]
   Genes: ACSL5

19. (arm)
   AMP + PPi + tridecanoyl-CoA → pmet_HMR_2943  (endoplasmic reticulum)
   Genes: ACSL4 or ACSL3 or SLC27A2 or ACSL1 or ACSL5

20. (No1)
   0.00023148 prot_O60488 [extracellular] + pmet_HMR_2943 [endoplasmic reticulum] → ATP [endoplasmic reticulum] + CoA [endoplasmic reticulum] + tridecylic acid [endoplasmic reticulum]
   Genes: ACSL4

21. (reversible) (arm)
   ATP + CoA + tridecylic acid → pmet_HMR_2943_REV  (endoplasmic reticulum)
   Genes: ACSL4 or ACSL3 or SLC27A2 or ACSL1 or ACSL5

22. (reversible) (No1)
   0.0095785 prot_O60488 [extracellular] + pmet_HMR_2943_REV [endoplasmic reticulum] → AMP [endoplasmic reticulum] + PPi [endoplasmic reticulum] + tridecanoyl-CoA [endoplasmic reticulum]
   Genes: ACSL4

23. (reversible) (No2)
   0.0095785 prot_O95573 [extracellular] + pmet_HMR_2943_REV [endoplasmic reticulum] → AMP [endoplasmic reticulum] + PPi [endoplasmic reticulum] + tridecanoyl-CoA [endoplasmic reticulum]
   Genes: ACSL3

24. (reversible) (No3)
   0.0095785 prot_O14975 [extracellular] + pmet_HMR_2943_REV [endoplasmic reticulum] → AMP [endoplasmic reticulum] + PPi [endoplasmic reticulum] + tridecanoyl-CoA [endoplasmic reticulum]
   Genes: SLC27A2

25. (reversible) (No4)
   0.0095785 prot_P33121 [extracellular] + pmet_HMR_2943_REV [endoplasmic reticulum] → AMP [endoplasmic reticulum] + PPi [endoplasmic reticulum] + tridecanoyl-CoA [endoplasmic reticulum]
   Genes: ACSL1

26. (reversible) (No5)
   0.0095785 prot_Q9ULC5 [extracellular] + pmet_HMR_2943_REV [endoplasmic reticulum] → AMP [endoplasmic reticulum] + PPi [endoplasmic reticulum] + tridecanoyl-CoA [endoplasmic reticulum]
   Genes: ACSL5

27. (No2)
   0.00023148 prot_O95573 [extracellular] + pmet_HMR_2943 [endoplasmic reticulum] → ATP [endoplasmic reticulum] + CoA [endoplasmic reticulum] + tridecylic acid [endoplasmic reticulum]
   Genes: ACSL3

28. (No3)
   0.00023148 prot_O14975 [extracellular] + pmet_HMR_2943 [endoplasmic reticulum] → ATP [endoplasmic reticulum] + CoA [endoplasmic reticulum] + tridecylic acid [endoplasmic reticulum]
   Genes: SLC27A2

29. (No4)
   0.00023148 prot_P33121 [extracellular] + pmet_HMR_2943 [endoplasmic reticulum] → ATP [endoplasmic reticulum] + CoA [endoplasmic reticulum] + tridecylic acid [endoplasmic reticulum]
   Genes: ACSL1

30. (No5)
   0.00023148 prot_Q9ULC5 [extracellular] + pmet_HMR_2943 [endoplasmic reticulum] → ATP [endoplasmic reticulum] + CoA [endoplasmic reticulum] + tridecylic acid [endoplasmic reticulum]
   Genes: ACSL5

31. (arm)
   AMP + myristoyl-CoA + PPi → pmet_HMR_2944  (endoplasmic reticulum)
   Genes: ACSL4 or ACSL3 or SLC27A2 or ACSL1 or ACSL5

32. (No1)
   0.00023148 prot_O60488 [extracellular] + pmet_HMR_2944 [endoplasmic reticulum] → ATP [endoplasmic reticulum] + CoA [endoplasmic reticulum] + myristic acid [endoplasmic reticulum]
   Genes: ACSL4

33. (reversible) (arm)
   ATP + CoA + myristic acid → pmet_HMR_2944_REV  (endoplasmic reticulum)
   Genes: ACSL4 or ACSL3 or SLC27A2 or ACSL1 or ACSL5

34. (reversible) (No1)
   0.0095785 prot_O60488 [extracellular] + pmet_HMR_2944_REV [endoplasmic reticulum] → AMP [endoplasmic reticulum] + myristoyl-CoA [endoplasmic reticulum] + PPi [endoplasmic reticulum]
   Genes: ACSL4

35. (reversible) (No2)
   0.0095785 prot_O95573 [extracellular] + pmet_HMR_2944_REV [endoplasmic reticulum] → AMP [endoplasmic reticulum] + myristoyl-CoA [endoplasmic reticulum] + PPi [endoplasmic reticulum]
   Genes: ACSL3

36. (reversible) (No3)
   0.0095785 prot_O14975 [extracellular] + pmet_HMR_2944_REV [endoplasmic reticulum] → AMP [endoplasmic reticulum] + myristoyl-CoA [endoplasmic reticulum] + PPi [endoplasmic reticulum]
   Genes: SLC27A2

37. (reversible) (No4)
   0.0095785 prot_P33121 [extracellular] + pmet_HMR_2944_REV [endoplasmic reticulum] → AMP [endoplasmic reticulum] + myristoyl-CoA [endoplasmic reticulum] + PPi [endoplasmic reticulum]
   Genes: ACSL1

38. (reversible) (No5)
   0.0095785 prot_Q9ULC5 [extracellular] + pmet_HMR_2944_REV [endoplasmic reticulum] → AMP [endoplasmic reticulum] + myristoyl-CoA [endoplasmic reticulum] + PPi [endoplasmic reticulum]
   Genes: ACSL5

39. (No2)
   0.00023148 prot_O95573 [extracellular] + pmet_HMR_2944 [endoplasmic reticulum] → ATP [endoplasmic reticulum] + CoA [endoplasmic reticulum] + myristic acid [endoplasmic reticulum]
   Genes: ACSL3

40. (No3)
   0.00023148 prot_O14975 [extracellular] + pmet_HMR_2944 [endoplasmic reticulum] → ATP [endoplasmic reticulum] + CoA [endoplasmic reticulum] + myristic acid [endoplasmic reticulum]
   Genes: SLC27A2

41. (No4)
   0.00023148 prot_P33121 [extracellular] + pmet_HMR_2944 [endoplasmic reticulum] → ATP [endoplasmic reticulum] + CoA [endoplasmic reticulum] + myristic acid [endoplasmic reticulum]
   Genes: ACSL1

42. (No5)
   0.00023148 prot_Q9ULC5 [extracellular] + pmet_HMR_2944 [endoplasmic reticulum] → ATP [endoplasmic reticulum] + CoA [endoplasmic reticulum] + myristic acid [endoplasmic reticulum]
   Genes: ACSL5

43. (arm)
   5-tetradecenoyl-CoA + AMP + PPi → pmet_HMR_2945  (endoplasmic reticulum)
   Genes: ACSL4 or ACSL3 or SLC27A2 or ACSL1 or ACSL5

44. (No1)
   0.00023148 prot_O60488 [extracellular] + pmet_HMR_2945 [endoplasmic reticulum] → ATP [endoplasmic reticulum] + CoA [endoplasmic reticulum] + physeteric acid [endoplasmic reticulum]
   Genes: ACSL4

45. (reversible) (arm)
   ATP + CoA + physeteric acid → pmet_HMR_2945_REV  (endoplasmic reticulum)
   Genes: ACSL4 or ACSL3 or SLC27A2 or ACSL1 or ACSL5

46. (reversible) (No1)
   0.0095785 prot_O60488 [extracellular] + pmet_HMR_2945_REV [endoplasmic reticulum] → 5-tetradecenoyl-CoA [endoplasmic reticulum] + AMP [endoplasmic reticulum] + PPi [endoplasmic reticulum]
   Genes: ACSL4

47. (reversible) (No2)
   0.0095785 prot_O95573 [extracellular] + pmet_HMR_2945_REV [endoplasmic reticulum] → 5-tetradecenoyl-CoA [endoplasmic reticulum] + AMP [endoplasmic reticulum] + PPi [endoplasmic reticulum]
   Genes: ACSL3

48. (reversible) (No3)
   0.0095785 prot_O14975 [extracellular] + pmet_HMR_2945_REV [endoplasmic reticulum] → 5-tetradecenoyl-CoA [endoplasmic reticulum] + AMP [endoplasmic reticulum] + PPi [endoplasmic reticulum]
   Genes: SLC27A2

49. (reversible) (No4)
   0.0095785 prot_P33121 [extracellular] + pmet_HMR_2945_REV [endoplasmic reticulum] → 5-tetradecenoyl-CoA [endoplasmic reticulum] + AMP [endoplasmic reticulum] + PPi [endoplasmic reticulum]
   Genes: ACSL1

50. (reversible) (No5)
   0.0095785 prot_Q9ULC5 [extracellular] + pmet_HMR_2945_REV [endoplasmic reticulum] → 5-tetradecenoyl-CoA [endoplasmic reticulum] + AMP [endoplasmic reticulum] + PPi [endoplasmic reticulum]
   Genes: ACSL5

51. (No2)
   0.00023148 prot_O95573 [extracellular] + pmet_HMR_2945 [endoplasmic reticulum] → ATP [endoplasmic reticulum] + CoA [endoplasmic reticulum] + physeteric acid [endoplasmic reticulum]
   Genes: ACSL3

52. (No3)
   0.00023148 prot_O14975 [extracellular] + pmet_HMR_2945 [endoplasmic reticulum] → ATP [endoplasmic reticulum] + CoA [endoplasmic reticulum] + physeteric acid [endoplasmic reticulum]
   Genes: SLC27A2

53. (No4)
   0.00023148 prot_P33121 [extracellular] + pmet_HMR_2945 [endoplasmic reticulum] → ATP [endoplasmic reticulum] + CoA [endoplasmic reticulum] + physeteric acid [endoplasmic reticulum]
   Genes: ACSL1

54. (No5)
   0.00023148 prot_Q9ULC5 [extracellular] + pmet_HMR_2945 [endoplasmic reticulum] → ATP [endoplasmic reticulum] + CoA [endoplasmic reticulum] + physeteric acid [endoplasmic reticulum]
   Genes: ACSL5

55. (arm)
   (9E)-tetradecenoic acid + ATP + CoA → pmet_HMR_2946  (endoplasmic reticulum)
   Genes: ACSL4 or ACSL3 or SLC27A2 or ACSL1 or ACSL5

56. (No1)
   0.0095785 prot_O60488 [extracellular] + pmet_HMR_2946 [endoplasmic reticulum] → (9E)-tetradecenoyl-CoA [endoplasmic reticulum] + AMP [endoplasmic reticulum] + PPi [endoplasmic reticulum]
   Genes: ACSL4

57. (reversible) (arm)
   (9E)-tetradecenoyl-CoA + AMP + PPi → pmet_HMR_2946_REV  (endoplasmic reticulum)
   Genes: ACSL4 or ACSL3 or SLC27A2 or ACSL1 or ACSL5

58. (reversible) (No1)
   0.00023148 prot_O60488 [extracellular] + pmet_HMR_2946_REV [endoplasmic reticulum] → (9E)-tetradecenoic acid [endoplasmic reticulum] + ATP [endoplasmic reticulum] + CoA [endoplasmic reticulum]
   Genes: ACSL4

59. (reversible) (No2)
   0.00023148 prot_O95573 [extracellular] + pmet_HMR_2946_REV [endoplasmic reticulum] → (9E)-tetradecenoic acid [endoplasmic reticulum] + ATP [endoplasmic reticulum] + CoA [endoplasmic reticulum]
   Genes: ACSL3

60. (reversible) (No3)
   0.00023148 prot_O14975 [extracellular] + pmet_HMR_2946_REV [endoplasmic reticulum] → (9E)-tetradecenoic acid [endoplasmic reticulum] + ATP [endoplasmic reticulum] + CoA [endoplasmic reticulum]
   Genes: SLC27A2

61. (reversible) (No4)
   0.00023148 prot_P33121 [extracellular] + pmet_HMR_2946_REV [endoplasmic reticulum] → (9E)-tetradecenoic acid [endoplasmic reticulum] + ATP [endoplasmic reticulum] + CoA [endoplasmic reticulum]
   Genes: ACSL1

62. (reversible) (No5)
   0.00023148 prot_Q9ULC5 [extracellular] + pmet_HMR_2946_REV [endoplasmic reticulum] → (9E)-tetradecenoic acid [endoplasmic reticulum] + ATP [endoplasmic reticulum] + CoA [endoplasmic reticulum]
   Genes: ACSL5

63. (No2)
   0.0095785 prot_O95573 [extracellular] + pmet_HMR_2946 [endoplasmic reticulum] → (9E)-tetradecenoyl-CoA [endoplasmic reticulum] + AMP [endoplasmic reticulum] + PPi [endoplasmic reticulum]
   Genes: ACSL3

64. (No3)
   0.0095785 prot_O14975 [extracellular] + pmet_HMR_2946 [endoplasmic reticulum] → (9E)-tetradecenoyl-CoA [endoplasmic reticulum] + AMP [endoplasmic reticulum] + PPi [endoplasmic reticulum]
   Genes: SLC27A2

65. (No4)
   0.0095785 prot_P33121 [extracellular] + pmet_HMR_2946 [endoplasmic reticulum] → (9E)-tetradecenoyl-CoA [endoplasmic reticulum] + AMP [endoplasmic reticulum] + PPi [endoplasmic reticulum]
   Genes: ACSL1

66. (No5)
   0.0095785 prot_Q9ULC5 [extracellular] + pmet_HMR_2946 [endoplasmic reticulum] → (9E)-tetradecenoyl-CoA [endoplasmic reticulum] + AMP [endoplasmic reticulum] + PPi [endoplasmic reticulum]
   Genes: ACSL5

67. (arm)
   (7Z)-tetradecenoic acid + ATP + CoA → pmet_HMR_2947  (endoplasmic reticulum)
   Genes: ACSL4 or ACSL3 or SLC27A2 or ACSL1 or ACSL5

68. (No1)
   0.0095785 prot_O60488 [extracellular] + pmet_HMR_2947 [endoplasmic reticulum] → (7Z)-tetradecenoyl-CoA [endoplasmic reticulum] + AMP [endoplasmic reticulum] + PPi [endoplasmic reticulum]
   Genes: ACSL4

69. (reversible) (arm)
   (7Z)-tetradecenoyl-CoA + AMP + PPi → pmet_HMR_2947_REV  (endoplasmic reticulum)
   Genes: ACSL4 or ACSL3 or SLC27A2 or ACSL1 or ACSL5

70. (reversible) (No1)
   0.00023148 prot_O60488 [extracellular] + pmet_HMR_2947_REV [endoplasmic reticulum] → (7Z)-tetradecenoic acid [endoplasmic reticulum] + ATP [endoplasmic reticulum] + CoA [endoplasmic reticulum]
   Genes: ACSL4

71. (reversible) (No2)
   0.00023148 prot_O95573 [extracellular] + pmet_HMR_2947_REV [endoplasmic reticulum] → (7Z)-tetradecenoic acid [endoplasmic reticulum] + ATP [endoplasmic reticulum] + CoA [endoplasmic reticulum]
   Genes: ACSL3

72. (reversible) (No3)
   0.00023148 prot_O14975 [extracellular] + pmet_HMR_2947_REV [endoplasmic reticulum] → (7Z)-tetradecenoic acid [endoplasmic reticulum] + ATP [endoplasmic reticulum] + CoA [endoplasmic reticulum]
   Genes: SLC27A2

73. (reversible) (No4)
   0.00023148 prot_P33121 [extracellular] + pmet_HMR_2947_REV [endoplasmic reticulum] → (7Z)-tetradecenoic acid [endoplasmic reticulum] + ATP [endoplasmic reticulum] + CoA [endoplasmic reticulum]
   Genes: ACSL1

74. (reversible) (No5)
   0.00023148 prot_Q9ULC5 [extracellular] + pmet_HMR_2947_REV [endoplasmic reticulum] → (7Z)-tetradecenoic acid [endoplasmic reticulum] + ATP [endoplasmic reticulum] + CoA [endoplasmic reticulum]
   Genes: ACSL5

75. (No2)
   0.0095785 prot_O95573 [extracellular] + pmet_HMR_2947 [endoplasmic reticulum] → (7Z)-tetradecenoyl-CoA [endoplasmic reticulum] + AMP [endoplasmic reticulum] + PPi [endoplasmic reticulum]
   Genes: ACSL3

76. (No3)
   0.0095785 prot_O14975 [extracellular] + pmet_HMR_2947 [endoplasmic reticulum] → (7Z)-tetradecenoyl-CoA [endoplasmic reticulum] + AMP [endoplasmic reticulum] + PPi [endoplasmic reticulum]
   Genes: SLC27A2

77. (No4)
   0.0095785 prot_P33121 [extracellular] + pmet_HMR_2947 [endoplasmic reticulum] → (7Z)-tetradecenoyl-CoA [endoplasmic reticulum] + AMP [endoplasmic reticulum] + PPi [endoplasmic reticulum]
   Genes: ACSL1

78. (No5)
   0.0095785 prot_Q9ULC5 [extracellular] + pmet_HMR_2947 [endoplasmic reticulum] → (7Z)-tetradecenoyl-CoA [endoplasmic reticulum] + AMP [endoplasmic reticulum] + PPi [endoplasmic reticulum]
   Genes: ACSL5

79. (arm)
   AMP + pentadecanoyl-CoA + PPi → pmet_HMR_2948  (endoplasmic reticulum)
   Genes: ACSL4 or ACSL3 or SLC27A2 or ACSL1 or ACSL5

80. (No1)
   0.00023148 prot_O60488 [extracellular] + pmet_HMR_2948 [endoplasmic reticulum] → ATP [endoplasmic reticulum] + CoA [endoplasmic reticulum] + pentadecylic acid [endoplasmic reticulum]
   Genes: ACSL4

81. (reversible) (arm)
   ATP + CoA + pentadecylic acid → pmet_HMR_2948_REV  (endoplasmic reticulum)
   Genes: ACSL4 or ACSL3 or SLC27A2 or ACSL1 or ACSL5

82. (reversible) (No1)
   0.0095785 prot_O60488 [extracellular] + pmet_HMR_2948_REV [endoplasmic reticulum] → AMP [endoplasmic reticulum] + pentadecanoyl-CoA [endoplasmic reticulum] + PPi [endoplasmic reticulum]
   Genes: ACSL4

83. (reversible) (No2)
   0.0095785 prot_O95573 [extracellular] + pmet_HMR_2948_REV [endoplasmic reticulum] → AMP [endoplasmic reticulum] + pentadecanoyl-CoA [endoplasmic reticulum] + PPi [endoplasmic reticulum]
   Genes: ACSL3

84. (reversible) (No3)
   0.0095785 prot_O14975 [extracellular] + pmet_HMR_2948_REV [endoplasmic reticulum] → AMP [endoplasmic reticulum] + pentadecanoyl-CoA [endoplasmic reticulum] + PPi [endoplasmic reticulum]
   Genes: SLC27A2

85. (reversible) (No4)
   0.0095785 prot_P33121 [extracellular] + pmet_HMR_2948_REV [endoplasmic reticulum] → AMP [endoplasmic reticulum] + pentadecanoyl-CoA [endoplasmic reticulum] + PPi [endoplasmic reticulum]
   Genes: ACSL1

86. (reversible) (No5)
   0.0095785 prot_Q9ULC5 [extracellular] + pmet_HMR_2948_REV [endoplasmic reticulum] → AMP [endoplasmic reticulum] + pentadecanoyl-CoA [endoplasmic reticulum] + PPi [endoplasmic reticulum]
   Genes: ACSL5

87. (No2)
   0.00023148 prot_O95573 [extracellular] + pmet_HMR_2948 [endoplasmic reticulum] → ATP [endoplasmic reticulum] + CoA [endoplasmic reticulum] + pentadecylic acid [endoplasmic reticulum]
   Genes: ACSL3

88. (No3)
   0.00023148 prot_O14975 [extracellular] + pmet_HMR_2948 [endoplasmic reticulum] → ATP [endoplasmic reticulum] + CoA [endoplasmic reticulum] + pentadecylic acid [endoplasmic reticulum]
   Genes: SLC27A2

89. (No4)
   0.00023148 prot_P33121 [extracellular] + pmet_HMR_2948 [endoplasmic reticulum] → ATP [endoplasmic reticulum] + CoA [endoplasmic reticulum] + pentadecylic acid [endoplasmic reticulum]
   Genes: ACSL1

90. (No5)
   0.00023148 prot_Q9ULC5 [extracellular] + pmet_HMR_2948 [endoplasmic reticulum] → ATP [endoplasmic reticulum] + CoA [endoplasmic reticulum] + pentadecylic acid [endoplasmic reticulum]
   Genes: ACSL5

91. (arm)
   AMP + palmitoyl-CoA + PPi → pmet_HMR_2949  (endoplasmic reticulum)
   Genes: ACSL4 or ACSL3 or SLC27A2 or ACSL1 or ACSL5

92. (No1)
   0.00023148 prot_O60488 [extracellular] + pmet_HMR_2949 [endoplasmic reticulum] → ATP [endoplasmic reticulum] + CoA [endoplasmic reticulum] + palmitate [endoplasmic reticulum]
   Genes: ACSL4

93. (reversible) (arm)
   ATP + CoA + palmitate → pmet_HMR_2949_REV  (endoplasmic reticulum)
   Genes: ACSL4 or ACSL3 or SLC27A2 or ACSL1 or ACSL5

94. (reversible) (No1)
   0.0095785 prot_O60488 [extracellular] + pmet_HMR_2949_REV [endoplasmic reticulum] → AMP [endoplasmic reticulum] + palmitoyl-CoA [endoplasmic reticulum] + PPi [endoplasmic reticulum]
   Genes: ACSL4

95. (reversible) (No2)
   0.0095785 prot_O95573 [extracellular] + pmet_HMR_2949_REV [endoplasmic reticulum] → AMP [endoplasmic reticulum] + palmitoyl-CoA [endoplasmic reticulum] + PPi [endoplasmic reticulum]
   Genes: ACSL3

96. (reversible) (No3)
   0.0095785 prot_O14975 [extracellular] + pmet_HMR_2949_REV [endoplasmic reticulum] → AMP [endoplasmic reticulum] + palmitoyl-CoA [endoplasmic reticulum] + PPi [endoplasmic reticulum]
   Genes: SLC27A2

97. (reversible) (No4)
   0.0095785 prot_P33121 [extracellular] + pmet_HMR_2949_REV [endoplasmic reticulum] → AMP [endoplasmic reticulum] + palmitoyl-CoA [endoplasmic reticulum] + PPi [endoplasmic reticulum]
   Genes: ACSL1

98. (reversible) (No5)
   0.0095785 prot_Q9ULC5 [extracellular] + pmet_HMR_2949_REV [endoplasmic reticulum] → AMP [endoplasmic reticulum] + palmitoyl-CoA [endoplasmic reticulum] + PPi [endoplasmic reticulum]
   Genes: ACSL5

99. (No2)
   0.00023148 prot_O95573 [extracellular] + pmet_HMR_2949 [endoplasmic reticulum] → ATP [endoplasmic reticulum] + CoA [endoplasmic reticulum] + palmitate [endoplasmic reticulum]
   Genes: ACSL3

100. (No3)
   0.00023148 prot_O14975 [extracellular] + pmet_HMR_2949 [endoplasmic reticulum] → ATP [endoplasmic reticulum] + CoA [endoplasmic reticulum] + palmitate [endoplasmic reticulum]
   Genes: SLC27A2

101. (No4)
   0.00023148 prot_P33121 [extracellular] + pmet_HMR_2949 [endoplasmic reticulum] → ATP [endoplasmic reticulum] + CoA [endoplasmic reticulum] + palmitate [endoplasmic reticulum]
   Genes: ACSL1

102. (No5)
   0.00023148 prot_Q9ULC5 [extracellular] + pmet_HMR_2949 [endoplasmic reticulum] → ATP [endoplasmic reticulum] + CoA [endoplasmic reticulum] + palmitate [endoplasmic reticulum]
   Genes: ACSL5

103. (arm)
   7-hexadecenoyl-CoA + AMP + PPi → pmet_HMR_2951  (endoplasmic reticulum)
   Genes: ACSL4 or ACSL3 or SLC27A2 or ACSL1 or ACSL5

104. (No1)
   0.00023148 prot_O60488 [extracellular] + pmet_HMR_2951 [endoplasmic reticulum] → 7-palmitoleic acid [endoplasmic reticulum] + ATP [endoplasmic reticulum] + CoA [endoplasmic reticulum]
   Genes: ACSL4

105. (reversible) (arm)
   7-palmitoleic acid + ATP + CoA → pmet_HMR_2951_REV  (endoplasmic reticulum)
   Genes: ACSL4 or ACSL3 or SLC27A2 or ACSL1 or ACSL5

106. (reversible) (No1)
   0.0095785 prot_O60488 [extracellular] + pmet_HMR_2951_REV [endoplasmic reticulum] → 7-hexadecenoyl-CoA [endoplasmic reticulum] + AMP [endoplasmic reticulum] + PPi [endoplasmic reticulum]
   Genes: ACSL4

107. (reversible) (No2)
   0.0095785 prot_O95573 [extracellular] + pmet_HMR_2951_REV [endoplasmic reticulum] → 7-hexadecenoyl-CoA [endoplasmic reticulum] + AMP [endoplasmic reticulum] + PPi [endoplasmic reticulum]
   Genes: ACSL3

108. (reversible) (No3)
   0.0095785 prot_O14975 [extracellular] + pmet_HMR_2951_REV [endoplasmic reticulum] → 7-hexadecenoyl-CoA [endoplasmic reticulum] + AMP [endoplasmic reticulum] + PPi [endoplasmic reticulum]
   Genes: SLC27A2

109. (reversible) (No4)
   0.0095785 prot_P33121 [extracellular] + pmet_HMR_2951_REV [endoplasmic reticulum] → 7-hexadecenoyl-CoA [endoplasmic reticulum] + AMP [endoplasmic reticulum] + PPi [endoplasmic reticulum]
   Genes: ACSL1

110. (reversible) (No5)
   0.0095785 prot_Q9ULC5 [extracellular] + pmet_HMR_2951_REV [endoplasmic reticulum] → 7-hexadecenoyl-CoA [endoplasmic reticulum] + AMP [endoplasmic reticulum] + PPi [endoplasmic reticulum]
   Genes: ACSL5

111. (No2)
   0.00023148 prot_O95573 [extracellular] + pmet_HMR_2951 [endoplasmic reticulum] → 7-palmitoleic acid [endoplasmic reticulum] + ATP [endoplasmic reticulum] + CoA [endoplasmic reticulum]
   Genes: ACSL3

112. (No3)
   0.00023148 prot_O14975 [extracellular] + pmet_HMR_2951 [endoplasmic reticulum] → 7-palmitoleic acid [endoplasmic reticulum] + ATP [endoplasmic reticulum] + CoA [endoplasmic reticulum]
   Genes: SLC27A2

113. (No4)
   0.00023148 prot_P33121 [extracellular] + pmet_HMR_2951 [endoplasmic reticulum] → 7-palmitoleic acid [endoplasmic reticulum] + ATP [endoplasmic reticulum] + CoA [endoplasmic reticulum]
   Genes: ACSL1

114. (No5)
   0.00023148 prot_Q9ULC5 [extracellular] + pmet_HMR_2951 [endoplasmic reticulum] → 7-palmitoleic acid [endoplasmic reticulum] + ATP [endoplasmic reticulum] + CoA [endoplasmic reticulum]
   Genes: ACSL5

115. (arm)
   AMP + palmitoleoyl-CoA + PPi → pmet_HMR_2952  (endoplasmic reticulum)
   Genes: ACSL4 or ACSL3 or SLC27A2 or ACSL1 or ACSL5

116. (No1)
   0.00023148 prot_O60488 [extracellular] + pmet_HMR_2952 [endoplasmic reticulum] → ATP [endoplasmic reticulum] + CoA [endoplasmic reticulum] + palmitolate [endoplasmic reticulum]
   Genes: ACSL4

117. (reversible) (arm)
   ATP + CoA + palmitolate → pmet_HMR_2952_REV  (endoplasmic reticulum)
   Genes: ACSL4 or ACSL3 or SLC27A2 or ACSL1 or ACSL5

118. (reversible) (No1)
   0.0095785 prot_O60488 [extracellular] + pmet_HMR_2952_REV [endoplasmic reticulum] → AMP [endoplasmic reticulum] + palmitoleoyl-CoA [endoplasmic reticulum] + PPi [endoplasmic reticulum]
   Genes: ACSL4

119. (reversible) (No2)
   0.0095785 prot_O95573 [extracellular] + pmet_HMR_2952_REV [endoplasmic reticulum] → AMP [endoplasmic reticulum] + palmitoleoyl-CoA [endoplasmic reticulum] + PPi [endoplasmic reticulum]
   Genes: ACSL3

120. (reversible) (No3)
   0.0095785 prot_O14975 [extracellular] + pmet_HMR_2952_REV [endoplasmic reticulum] → AMP [endoplasmic reticulum] + palmitoleoyl-CoA [endoplasmic reticulum] + PPi [endoplasmic reticulum]
   Genes: SLC27A2

121. (reversible) (No4)
   0.0095785 prot_P33121 [extracellular] + pmet_HMR_2952_REV [endoplasmic reticulum] → AMP [endoplasmic reticulum] + palmitoleoyl-CoA [endoplasmic reticulum] + PPi [endoplasmic reticulum]
   Genes: ACSL1

122. (reversible) (No5)
   0.0095785 prot_Q9ULC5 [extracellular] + pmet_HMR_2952_REV [endoplasmic reticulum] → AMP [endoplasmic reticulum] + palmitoleoyl-CoA [endoplasmic reticulum] + PPi [endoplasmic reticulum]
   Genes: ACSL5

123. (No2)
   0.00023148 prot_O95573 [extracellular] + pmet_HMR_2952 [endoplasmic reticulum] → ATP [endoplasmic reticulum] + CoA [endoplasmic reticulum] + palmitolate [endoplasmic reticulum]
   Genes: ACSL3

124. (No3)
   0.00023148 prot_O14975 [extracellular] + pmet_HMR_2952 [endoplasmic reticulum] → ATP [endoplasmic reticulum] + CoA [endoplasmic reticulum] + palmitolate [endoplasmic reticulum]
   Genes: SLC27A2

125. (No4)
   0.00023148 prot_P33121 [extracellular] + pmet_HMR_2952 [endoplasmic reticulum] → ATP [endoplasmic reticulum] + CoA [endoplasmic reticulum] + palmitolate [endoplasmic reticulum]
   Genes: ACSL1

126. (No5)
   0.00023148 prot_Q9ULC5 [extracellular] + pmet_HMR_2952 [endoplasmic reticulum] → ATP [endoplasmic reticulum] + CoA [endoplasmic reticulum] + palmitolate [endoplasmic reticulum]
   Genes: ACSL5

127. (arm)
   AMP + heptadecanoyl-CoA + PPi → pmet_HMR_2954  (endoplasmic reticulum)
   Genes: ACSL4 or ACSL3 or SLC27A2 or ACSL1 or ACSL5

128. (No1)
   0.00023148 prot_O60488 [extracellular] + pmet_HMR_2954 [endoplasmic reticulum] → ATP [endoplasmic reticulum] + CoA [endoplasmic reticulum] + margaric acid [endoplasmic reticulum]
   Genes: ACSL4

129. (reversible) (arm)
   ATP + CoA + margaric acid → pmet_HMR_2954_REV  (endoplasmic reticulum)
   Genes: ACSL4 or ACSL3 or SLC27A2 or ACSL1 or ACSL5

130. (reversible) (No1)
   0.0095785 prot_O60488 [extracellular] + pmet_HMR_2954_REV [endoplasmic reticulum] → AMP [endoplasmic reticulum] + heptadecanoyl-CoA [endoplasmic reticulum] + PPi [endoplasmic reticulum]
   Genes: ACSL4

131. (reversible) (No2)
   0.0095785 prot_O95573 [extracellular] + pmet_HMR_2954_REV [endoplasmic reticulum] → AMP [endoplasmic reticulum] + heptadecanoyl-CoA [endoplasmic reticulum] + PPi [endoplasmic reticulum]
   Genes: ACSL3

132. (reversible) (No3)
   0.0095785 prot_O14975 [extracellular] + pmet_HMR_2954_REV [endoplasmic reticulum] → AMP [endoplasmic reticulum] + heptadecanoyl-CoA [endoplasmic reticulum] + PPi [endoplasmic reticulum]
   Genes: SLC27A2

133. (reversible) (No4)
   0.0095785 prot_P33121 [extracellular] + pmet_HMR_2954_REV [endoplasmic reticulum] → AMP [endoplasmic reticulum] + heptadecanoyl-CoA [endoplasmic reticulum] + PPi [endoplasmic reticulum]
   Genes: ACSL1

134. (reversible) (No5)
   0.0095785 prot_Q9ULC5 [extracellular] + pmet_HMR_2954_REV [endoplasmic reticulum] → AMP [endoplasmic reticulum] + heptadecanoyl-CoA [endoplasmic reticulum] + PPi [endoplasmic reticulum]
   Genes: ACSL5

135. (No2)
   0.00023148 prot_O95573 [extracellular] + pmet_HMR_2954 [endoplasmic reticulum] → ATP [endoplasmic reticulum] + CoA [endoplasmic reticulum] + margaric acid [endoplasmic reticulum]
   Genes: ACSL3

136. (No3)
   0.00023148 prot_O14975 [extracellular] + pmet_HMR_2954 [endoplasmic reticulum] → ATP [endoplasmic reticulum] + CoA [endoplasmic reticulum] + margaric acid [endoplasmic reticulum]
   Genes: SLC27A2

137. (No4)
   0.00023148 prot_P33121 [extracellular] + pmet_HMR_2954 [endoplasmic reticulum] → ATP [endoplasmic reticulum] + CoA [endoplasmic reticulum] + margaric acid [endoplasmic reticulum]
   Genes: ACSL1

138. (No5)
   0.00023148 prot_Q9ULC5 [extracellular] + pmet_HMR_2954 [endoplasmic reticulum] → ATP [endoplasmic reticulum] + CoA [endoplasmic reticulum] + margaric acid [endoplasmic reticulum]
   Genes: ACSL5

139. (arm)
   (10Z)-heptadecenoic acid + ATP + CoA → pmet_HMR_2955  (endoplasmic reticulum)
   Genes: ACSL4 or ACSL3 or SLC27A2 or ACSL1 or ACSL5

140. (No1)
   0.0095785 prot_O60488 [extracellular] + pmet_HMR_2955 [endoplasmic reticulum] → (10Z)-heptadecenoyl-CoA [endoplasmic reticulum] + AMP [endoplasmic reticulum] + PPi [endoplasmic reticulum]
   Genes: ACSL4

141. (reversible) (arm)
   (10Z)-heptadecenoyl-CoA + AMP + PPi → pmet_HMR_2955_REV  (endoplasmic reticulum)
   Genes: ACSL4 or ACSL3 or SLC27A2 or ACSL1 or ACSL5

142. (reversible) (No1)
   0.00023148 prot_O60488 [extracellular] + pmet_HMR_2955_REV [endoplasmic reticulum] → (10Z)-heptadecenoic acid [endoplasmic reticulum] + ATP [endoplasmic reticulum] + CoA [endoplasmic reticulum]
   Genes: ACSL4

143. (reversible) (No2)
   0.00023148 prot_O95573 [extracellular] + pmet_HMR_2955_REV [endoplasmic reticulum] → (10Z)-heptadecenoic acid [endoplasmic reticulum] + ATP [endoplasmic reticulum] + CoA [endoplasmic reticulum]
   Genes: ACSL3

144. (reversible) (No3)
   0.00023148 prot_O14975 [extracellular] + pmet_HMR_2955_REV [endoplasmic reticulum] → (10Z)-heptadecenoic acid [endoplasmic reticulum] + ATP [endoplasmic reticulum] + CoA [endoplasmic reticulum]
   Genes: SLC27A2

145. (reversible) (No4)
   0.00023148 prot_P33121 [extracellular] + pmet_HMR_2955_REV [endoplasmic reticulum] → (10Z)-heptadecenoic acid [endoplasmic reticulum] + ATP [endoplasmic reticulum] + CoA [endoplasmic reticulum]
   Genes: ACSL1

146. (reversible) (No5)
   0.00023148 prot_Q9ULC5 [extracellular] + pmet_HMR_2955_REV [endoplasmic reticulum] → (10Z)-heptadecenoic acid [endoplasmic reticulum] + ATP [endoplasmic reticulum] + CoA [endoplasmic reticulum]
   Genes: ACSL5

147. (No2)
   0.0095785 prot_O95573 [extracellular] + pmet_HMR_2955 [endoplasmic reticulum] → (10Z)-heptadecenoyl-CoA [endoplasmic reticulum] + AMP [endoplasmic reticulum] + PPi [endoplasmic reticulum]
   Genes: ACSL3

148. (No3)
   0.0095785 prot_O14975 [extracellular] + pmet_HMR_2955 [endoplasmic reticulum] → (10Z)-heptadecenoyl-CoA [endoplasmic reticulum] + AMP [endoplasmic reticulum] + PPi [endoplasmic reticulum]
   Genes: SLC27A2

149. (No4)
   0.0095785 prot_P33121 [extracellular] + pmet_HMR_2955 [endoplasmic reticulum] → (10Z)-heptadecenoyl-CoA [endoplasmic reticulum] + AMP [endoplasmic reticulum] + PPi [endoplasmic reticulum]
   Genes: ACSL1

150. (No5)
   0.0095785 prot_Q9ULC5 [extracellular] + pmet_HMR_2955 [endoplasmic reticulum] → (10Z)-heptadecenoyl-CoA [endoplasmic reticulum] + AMP [endoplasmic reticulum] + PPi [endoplasmic reticulum]
   Genes: ACSL5

151. (arm)
   9-heptadecenoyl-CoA + AMP + PPi → pmet_HMR_2956  (endoplasmic reticulum)
   Genes: ACSL4 or ACSL3 or SLC27A2 or ACSL1 or ACSL5

152. (No1)
   0.00023148 prot_O60488 [extracellular] + pmet_HMR_2956 [endoplasmic reticulum] → 9-heptadecylenic acid [endoplasmic reticulum] + ATP [endoplasmic reticulum] + CoA [endoplasmic reticulum]
   Genes: ACSL4

153. (reversible) (arm)
   9-heptadecylenic acid + ATP + CoA → pmet_HMR_2956_REV  (endoplasmic reticulum)
   Genes: ACSL4 or ACSL3 or SLC27A2 or ACSL1 or ACSL5

154. (reversible) (No1)
   0.0095785 prot_O60488 [extracellular] + pmet_HMR_2956_REV [endoplasmic reticulum] → 9-heptadecenoyl-CoA [endoplasmic reticulum] + AMP [endoplasmic reticulum] + PPi [endoplasmic reticulum]
   Genes: ACSL4

155. (reversible) (No2)
   0.0095785 prot_O95573 [extracellular] + pmet_HMR_2956_REV [endoplasmic reticulum] → 9-heptadecenoyl-CoA [endoplasmic reticulum] + AMP [endoplasmic reticulum] + PPi [endoplasmic reticulum]
   Genes: ACSL3

156. (reversible) (No3)
   0.0095785 prot_O14975 [extracellular] + pmet_HMR_2956_REV [endoplasmic reticulum] → 9-heptadecenoyl-CoA [endoplasmic reticulum] + AMP [endoplasmic reticulum] + PPi [endoplasmic reticulum]
   Genes: SLC27A2

157. (reversible) (No4)
   0.0095785 prot_P33121 [extracellular] + pmet_HMR_2956_REV [endoplasmic reticulum] → 9-heptadecenoyl-CoA [endoplasmic reticulum] + AMP [endoplasmic reticulum] + PPi [endoplasmic reticulum]
   Genes: ACSL1

158. (reversible) (No5)
   0.0095785 prot_Q9ULC5 [extracellular] + pmet_HMR_2956_REV [endoplasmic reticulum] → 9-heptadecenoyl-CoA [endoplasmic reticulum] + AMP [endoplasmic reticulum] + PPi [endoplasmic reticulum]
   Genes: ACSL5

159. (No2)
   0.00023148 prot_O95573 [extracellular] + pmet_HMR_2956 [endoplasmic reticulum] → 9-heptadecylenic acid [endoplasmic reticulum] + ATP [endoplasmic reticulum] + CoA [endoplasmic reticulum]
   Genes: ACSL3

160. (No3)
   0.00023148 prot_O14975 [extracellular] + pmet_HMR_2956 [endoplasmic reticulum] → 9-heptadecylenic acid [endoplasmic reticulum] + ATP [endoplasmic reticulum] + CoA [endoplasmic reticulum]
   Genes: SLC27A2

161. (No4)
   0.00023148 prot_P33121 [extracellular] + pmet_HMR_2956 [endoplasmic reticulum] → 9-heptadecylenic acid [endoplasmic reticulum] + ATP [endoplasmic reticulum] + CoA [endoplasmic reticulum]
   Genes: ACSL1

162. (No5)
   0.00023148 prot_Q9ULC5 [extracellular] + pmet_HMR_2956 [endoplasmic reticulum] → 9-heptadecylenic acid [endoplasmic reticulum] + ATP [endoplasmic reticulum] + CoA [endoplasmic reticulum]
   Genes: ACSL5

163. (arm)
   AMP + PPi + stearoyl-CoA → pmet_HMR_2957  (endoplasmic reticulum)
   Genes: ACSL4 or ACOT2 or ACSL3 or SLC27A2 or ACSL1 or ACSL5

164. (No1)
   0.00023148 prot_O60488 [extracellular] + pmet_HMR_2957 [endoplasmic reticulum] → ATP [endoplasmic reticulum] + CoA [endoplasmic reticulum] + stearate [endoplasmic reticulum]
   Genes: ACSL4

165. (reversible) (arm)
   ATP + CoA + stearate → pmet_HMR_2957_REV  (endoplasmic reticulum)
   Genes: ACSL4 or ACOT2 or ACSL3 or SLC27A2 or ACSL1 or ACSL5

166. (reversible) (No1)
   0.0095785 prot_O60488 [extracellular] + pmet_HMR_2957_REV [endoplasmic reticulum] → AMP [endoplasmic reticulum] + PPi [endoplasmic reticulum] + stearoyl-CoA [endoplasmic reticulum]
   Genes: ACSL4

167. (reversible) (No2)
   8.4175e-07 prot_P49753 [extracellular] + pmet_HMR_2957_REV [endoplasmic reticulum] → AMP [endoplasmic reticulum] + PPi [endoplasmic reticulum] + stearoyl-CoA [endoplasmic reticulum]
   Genes: ACOT2

168. (reversible) (No3)
   0.0095785 prot_O95573 [extracellular] + pmet_HMR_2957_REV [endoplasmic reticulum] → AMP [endoplasmic reticulum] + PPi [endoplasmic reticulum] + stearoyl-CoA [endoplasmic reticulum]
   Genes: ACSL3

Subsystem: Fatty acid activation (endoplasmic reticular)